One subsystem of Path2Models BMID000000142688, a genome-scale metabolic model of Tepidanaerobacter acetatoxydans (strain DSM 21804 / JCM 16047 / Re1): 3 reactions and 3 genes.
The model assigns no subsystems; reactions are grouped by the KEGG pathway of their KEGG reaction, so a group may be only a fragment of its pathway. Arrows are two-way because the pipeline did not curate directions.

reaction | equation | compartment | EC | gene rule | PMID
L-tyrosine:2-oxoglutarate aminotransferase | 2-oxoglutarate + L-tyrosine zwitterion <=> 3-(4-hydroxyphenyl)pyruvate + L-glutamate | intracellular | 2.6.1.1, 2.6.1.5, 2.6.1.57, 2.6.1.9 | TEPIRE1_15070 or TEPIRE1_23510 or TEPIRE1_7360 | -
L-Tyrosine:oxygen oxidoreductase (deaminating) | H(+) + H2O + dioxygen + L-tyrosine zwitterion <=> H(+) + NH4(+) + 3-(4-hydroxyphenyl)pyruvate + hydrogen peroxide | intracellular | 1.4.3.2 | TEPIRE1_15070 or TEPIRE1_23510 or TEPIRE1_7360 | -
L-tyrosine:pyruvate aminotransferase | pyruvate + L-tyrosine zwitterion <=> 3-(4-hydroxyphenyl)pyruvate + L-alanine zwitterion | intracellular | 2.6.1.58 | TEPIRE1_15070 or TEPIRE1_23510 or TEPIRE1_7360 | -

Subsystem: Tyrosine metabolism